One subsystem of blankName (saracardoso/Metabolic_Models), a genome-scale metabolic model of Homo sapiens: 4034 reactions and 586 genes (part 12 of 20).

reaction | equation | compartment | EC | gene rule | PMID
MAR09773 | elaidate [lysosome] => elaidate [cytosol] | several | - | - | -
MAR09774 | EPA [lysosome] => EPA [cytosol] | several | - | - | -
MAR09775 | gamma-linolenate [lysosome] => gamma-linolenate [cytosol] | several | - | - | -
MAR09776 | henicosanoic acid [lysosome] => henicosanoic acid [cytosol] | several | - | - | -
MAR09777 | lauric acid [lysosome] => lauric acid [cytosol] | several | - | - | -
MAR09778 | lignocerate [lysosome] => lignocerate [cytosol] | several | - | - | -
MAR09779 | linoleate [lysosome] => linoleate [cytosol] | several | - | - | -
MAR09780 | linolenate [lysosome] => linolenate [cytosol] | several | - | - | -
MAR09781 | margaric acid [lysosome] => margaric acid [cytosol] | several | - | - | -
MAR09782 | mead acid [lysosome] => mead acid [cytosol] | several | - | - | -
MAR09783 | myristic acid [lysosome] => myristic acid [cytosol] | several | - | - | -
MAR09784 | nervonic acid [lysosome] => nervonic acid [cytosol] | several | - | - | -
MAR00339 | ATP [cytosol] + H2O [cytosol] + nervonic acid [cytosol] => ADP [cytosol] + H+ [cytosol] + nervonic acid [extracellular] + Pi [cytosol] | several | - | ABCA1 | - Closed in the default model.
MAR00336 | nervonic acid [extracellular] => nervonic acid [cytosol] | several | - | SLC27A6 or FABP3 or SLC27A1 or CD36 or SLC27A3 or FABP2 or FABP1 or FABP7 or FABP5 or SLC27A4 or FABP6 or FABP4 or FABP12 or FABP9 | -
MAR08947 | Na+ [extracellular] + nervonic acid [extracellular] => Na+ [cytosol] + nervonic acid [cytosol] | several | 6.2.1.- | SLC27A6 or SLC27A1 or SLC27A3 or SLC27A4 | - Closed in the default model.
Transport of 15-Tetracosenoate, Diffusion | ATP [cytosol] + H2O [cytosol] + nervonic acid [extracellular] => ADP [cytosol] + H+ [cytosol] + nervonic acid [cytosol] + Pi [cytosol] | several | - | SLC27A5 or SLC27A6 or SLC27A1 or SLC27A2 or SLC27A3 or SLC27A4 | 16868315, 17901542, 16357361, 17495600 Closed in the default model.
MAR09785 | nonadecylic acid [lysosome] => nonadecylic acid [cytosol] | several | - | - | -
MAR00281 | ATP [cytosol] + H2O [cytosol] + nonadecylic acid [cytosol] => ADP [cytosol] + H+ [cytosol] + nonadecylic acid [extracellular] + Pi [cytosol] | several | - | ABCA1 | - Closed in the default model.
MAR00278 | nonadecylic acid [extracellular] => nonadecylic acid [cytosol] | several | - | SLC27A6 or FABP3 or SLC27A1 or CD36 or SLC27A3 or FABP2 or FABP1 or FABP7 or FABP5 or SLC27A4 or FABP6 or FABP4 or FABP12 or FABP9 | -
MAR09786 | oleate [lysosome] => oleate [cytosol] | several | - | - | -
MAR00265 | ATP [cytosol] + H2O [cytosol] + oleate [cytosol] => ADP [cytosol] + H+ [cytosol] + oleate [extracellular] + Pi [cytosol] | several | - | ABCA1 | 16858612
MAR00262 | oleate [extracellular] => oleate [cytosol] | several | - | SLC27A6 or FABP3 or SLC27A1 or CD36 or SLC27A3 or FABP2 or FABP1 or FABP7 or FABP5 or SLC27A4 or FABP6 or FABP4 or FABP12 or FABP9 | 12883891, 12856180, 11023036, 1554704, 18021224, 4553030, 793184, 8725559, 8781017, 12739169 Closed in the default model.
Transport of Octadecenoyl Coeznyme A into the Enterocytes | 2 oleate [cytosol] => 2 oleate [endoplasmic reticulum] | several | - | FABP1 | 9555061, 18511927, 9054409, 9082452, 19019918 Closed in the default model.
MAR08940 | Na+ [extracellular] + oleate [extracellular] => Na+ [cytosol] + oleate [cytosol] | several | 6.2.1.- | SLC27A6 or SLC27A1 or SLC27A3 or SLC27A4 | - Closed in the default model.
Uptake of Octadecenoate | ATP [cytosol] + CoA [cytosol] + oleate [extracellular] => AMP [cytosol] + oleoyl-CoA [cytosol] + PPi [cytosol] | several | - | SLC27A4 | 10518211, 20086080, 12856180, 26635907 Closed in the default model.
Fatty Acid Intracellular Transport | oleoyl-CoA [cytosol] <=> oleoyl-CoA [peroxisome] | several | - | - | -
Postulated Transport Reaction | oleoyl-CoA [cytosol] => oleoyl-CoA [mitochondria] | several | 2.3.1.86 | - | - Closed in the default model.
MAR09787 | omega-3-arachidonic acid [lysosome] => omega-3-arachidonic acid [cytosol] | several | - | - | -
MAR00359 | ATP [cytosol] + H2O [cytosol] + omega-3-arachidonic acid [cytosol] => ADP [cytosol] + H+ [cytosol] + omega-3-arachidonic acid [extracellular] + Pi [cytosol] | several | - | ABCA1 | - Closed in the default model.
MAR00356 | omega-3-arachidonic acid [extracellular] => omega-3-arachidonic acid [cytosol] | several | - | SLC27A6 or FABP3 or SLC27A1 or CD36 or SLC27A3 or FABP2 or FABP1 or FABP7 or FABP5 or SLC27A4 or FABP6 or FABP4 or FABP12 or FABP9 | -
MAR09788 | palmitate [lysosome] => palmitate [cytosol] | several | - | - | -
MAR09789 | palmitolate [lysosome] => palmitolate [cytosol] | several | - | - | -
MAR09790 | pentadecylic acid [lysosome] => pentadecylic acid [cytosol] | several | - | - | -
MAR00215 | ATP [cytosol] + H2O [cytosol] + pentadecylic acid [cytosol] => ADP [cytosol] + H+ [cytosol] + pentadecylic acid [extracellular] + Pi [cytosol] | several | - | ABCA1 | - Closed in the default model.
MAR00212 | pentadecylic acid [extracellular] => pentadecylic acid [cytosol] | several | - | SLC27A6 or FABP3 or SLC27A1 or CD36 or SLC27A3 or FABP2 or FABP1 or FABP7 or FABP5 or SLC27A4 or FABP6 or FABP4 or FABP12 or FABP9 | -
MAR09791 | physeteric acid [lysosome] => physeteric acid [cytosol] | several | - | - | -
MAR00211 | ATP [cytosol] + H2O [cytosol] + physeteric acid [cytosol] => ADP [cytosol] + H+ [cytosol] + physeteric acid [extracellular] + Pi [cytosol] | several | - | ABCA1 | -
MAR00208 | physeteric acid [extracellular] => physeteric acid [cytosol] | several | - | SLC27A6 or FABP3 or SLC27A1 or CD36 or SLC27A3 or FABP2 or FABP1 or FABP7 or FABP5 or SLC27A4 or FABP6 or FABP4 or FABP12 or FABP9 | - Closed in the default model.
MAR09792 | stearate [lysosome] => stearate [cytosol] | several | - | - | -
MAR00253 | ATP [cytosol] + H2O [cytosol] + stearate [cytosol] => ADP [cytosol] + H+ [cytosol] + Pi [cytosol] + stearate [extracellular] | several | - | ABCA1 | 16858612
MAR00248 | stearate [extracellular] => stearate [cytosol] | several | - | SLC27A6 or FABP3 or SLC27A1 or CD36 or SLC27A3 or FABP2 or FABP1 or FABP7 or FABP5 or SLC27A4 or FABP6 or FABP4 or FABP12 or FABP9 | 12883891, 12856180, 11023036, 1554704, 18021224, 4553030, 793184, 8725559, 8781017, 12739169 Closed in the default model.
MAR08941 | Na+ [extracellular] + stearate [extracellular] => Na+ [cytosol] + stearate [cytosol] | several | 6.2.1.- | SLC27A6 or SLC27A1 or SLC27A3 or SLC27A4 | - Closed in the default model.
Uptake of Octadecanoate (N-C18:0) | ATP [cytosol] + CoA [cytosol] + stearate [extracellular] => AMP [cytosol] + PPi [cytosol] + stearoyl-CoA [cytosol] | several | - | - | 10518211, 20086080, 12856180, 26635907 Closed in the default model.
Fatty Acid Intracellular Transport | stearoyl-CoA [cytosol] => stearoyl-CoA [peroxisome] | several | 2.4.99.7 | - | - Closed in the default model.
Transport of Stearoyl Coenzyme A from Cytosol to Peroxisomes | ATP [cytosol] + H2O [cytosol] + stearoyl-CoA [cytosol] => ADP [cytosol] + H+ [cytosol] + Pi [cytosol] + stearoyl-CoA [peroxisome] | several | - | ABCD1 | - Closed in the default model.
MAR09793 | stearidonic acid [lysosome] => stearidonic acid [cytosol] | several | - | SLC27A5 | -
MAR00355 | ATP [cytosol] + H2O [cytosol] + stearidonic acid [cytosol] => ADP [cytosol] + H+ [cytosol] + Pi [cytosol] + stearidonic acid [extracellular] | several | - | ABCA1 | - Closed in the default model.
MAR00352 | stearidonic acid [extracellular] => stearidonic acid [cytosol] | several | - | SLC27A6 or FABP3 or SLC27A1 or CD36 or SLC27A3 or FABP2 or FABP1 or FABP7 or FABP5 or SLC27A4 or FABP6 or FABP4 or FABP12 or FABP9 | -
MAR09794 | tricosanoic acid [lysosome] => tricosanoic acid [cytosol] | several | - | - | -
MAR00329 | ATP [cytosol] + H2O [cytosol] + tricosanoic acid [cytosol] => ADP [cytosol] + H+ [cytosol] + Pi [cytosol] + tricosanoic acid [extracellular] | several | - | ABCA1 | -
MAR00326 | tricosanoic acid [extracellular] => tricosanoic acid [cytosol] | several | - | SLC27A6 or FABP3 or SLC27A1 or CD36 or SLC27A3 or FABP2 or FABP1 or FABP7 or FABP5 or SLC27A4 or FABP6 or FABP4 or FABP12 or FABP9 | - Closed in the default model.
MAR09795 | tridecylic acid [lysosome] => tridecylic acid [cytosol] | several | - | - | -
MAR00194 | ATP [cytosol] + H2O [cytosol] + tridecylic acid [cytosol] => ADP [cytosol] + H+ [cytosol] + Pi [cytosol] + tridecylic acid [extracellular] | several | - | ABCA1 | - Closed in the default model.
MAR00191 | tridecylic acid [extracellular] => tridecylic acid [cytosol] | several | - | SLC27A6 or FABP3 or SLC27A1 or CD36 or SLC27A3 or FABP2 or FABP1 or FABP7 or FABP5 or SLC27A4 or FABP6 or FABP4 or FABP12 or FABP9 | -
MAR09796 | ximenic acid [lysosome] => ximenic acid [cytosol] | several | - | - | -
MAR00347 | ATP [cytosol] + H2O [cytosol] + ximenic acid [cytosol] => ADP [cytosol] + H+ [cytosol] + Pi [cytosol] + ximenic acid [extracellular] | several | - | ABCA1 | - Closed in the default model.
MAR00344 | ximenic acid [extracellular] => ximenic acid [cytosol] | several | - | SLC27A6 or FABP3 or SLC27A1 or CD36 or SLC27A3 or FABP2 or FABP1 or FABP7 or FABP5 or SLC27A4 or FABP6 or FABP4 or FABP12 or FABP9 | -
MAR00731 | ceramide pool [cytosol] => ceramide pool [Golgi apparatus] | several | - | CERT1 | -
MAR00732 | CoA [cytosol] <=> CoA [Golgi apparatus] | several | - | - | -
MAR00918 | UDP-galactose [cytosol] + UMP [Golgi apparatus] <=> UDP-galactose [Golgi apparatus] + UMP [cytosol] | several | - | SLC35A3 or SLC35D2 or SLC35B4 or SLC35D2-HSD17B3 | -
MAR07715 | UMP [cytosol] => UMP [lysosome] | several | - | - | - Closed in the default model.
MAR07204 | UDP-glucuronate [cytosol] + UMP [Golgi apparatus] <=> UDP-glucuronate [Golgi apparatus] + UMP [cytosol] | several | - | - | -
MAR07433 | UDP-N-acetyl-D-galactosamine [cytosol] + UMP [Golgi apparatus] <=> UDP-N-acetyl-D-galactosamine [Golgi apparatus] + UMP [cytosol] | several | - | SLC35A2 | -
MAR07434 | UDP-N-acetylglucosamine [cytosol] + UMP [Golgi apparatus] <=> UDP-N-acetylglucosamine [Golgi apparatus] + UMP [cytosol] | several | - | SLC35D2 or SLC35D2-HSD17B3 | -
MAR04879 | UDP-glucose [cytosol] + UMP [endoplasmic reticulum] <=> UDP-glucose [endoplasmic reticulum] + UMP [cytosol] | several | - | - | 9759482
MAR04880 | UDP-glucuronate [cytosol] + UMP [endoplasmic reticulum] <=> UDP-glucuronate [endoplasmic reticulum] + UMP [cytosol] | several | - | SLC35D1 | 9759482
MAR08859 | UMP [cytosol] => UMP [endoplasmic reticulum] | several | - | - | - Closed in the default model.
MAR04881 | UDP-N-acetylglucosamine [cytosol] + UMP [endoplasmic reticulum] => UDP-N-acetylglucosamine [endoplasmic reticulum] + UMP [cytosol] | several | - | SLC35D2 or SLC35D2-HSD17B3 | 12759756, 17466261, 9759482
MAR06385 | UDP-galactose [cytosol] + UMP [endoplasmic reticulum] => UDP-galactose [endoplasmic reticulum] + UMP [cytosol] | several | - | SLC35A2 | 12759756
MAR04892 | H2O [cytosol] <=> H2O [Golgi apparatus] | several | - | - | -
MAR04955 | disialyl-T antigen [Golgi apparatus] => disialyl-T antigen [cytosol] | several | - | - | - Closed in the default model.
MAR07173 | disialyl-T antigen [cytosol] => disialyl-T antigen [extracellular] | several | - | - | - Closed in the default model.
MAR07201 | Xyl-L-Ser-[protein] [endoplasmic reticulum] => Xyl-L-Ser-[protein] [Golgi apparatus] | several | - | - | -
MAR07431 | [protein]-L-serine [cytosol] => [protein]-L-serine [Golgi apparatus] | several | - | - | - Closed in the default model.
MAR07437 | sialyl-Tn antigen [Golgi apparatus] => sialyl-Tn antigen [cytosol] | several | - | - | - Closed in the default model.
MAR07184 | sialyl-Tn antigen [cytosol] => sialyl-Tn antigen [extracellular] | several | - | - | - Closed in the default model.
MAR07693 | CMP [Golgi apparatus] + CMP-N-acetylneuraminate [cytosol] <=> CMP [cytosol] + CMP-N-acetylneuraminate [Golgi apparatus] | several | - | SLC35A1 | -
MAR07740 | PAPS [cytosol] <=> PAPS [Golgi apparatus] | several | - | SLC35B2 | -
MAR07743 | GDP [cytosol] + H+ [cytosol] <=> GDP [Golgi apparatus] + H+ [Golgi apparatus] | several | - | KPNA6 or XPO7 or XPO6 | -
MAR07793 | H+ [cytosol] => H+ [Golgi apparatus] | several | - | - | - Closed in the default model.
MAR08084 | cGMP [cytosol] => cGMP [Golgi apparatus] | several | - | - | - Closed in the default model.
MAR08086 | cAMP [cytosol] => cAMP [Golgi apparatus] | several | - | - | - Closed in the default model.
MAR08153 | gal-glcnac-gal-globoside [cytosol] => gal-glcnac-gal-globoside [Golgi apparatus] | several | - | - | - Closed in the default model.
MAR08157 | sialyl(1,3)-sialyl(2,6)-galactosylgloboside [cytosol] <=> sialyl(1,3)-sialyl(2,6)-galactosylgloboside [Golgi apparatus] | several | - | - | -
MAR08160 | sialyl(2,3)-sialyl(2,6)-galactosylgloboside [cytosol] <=> sialyl(2,3)-sialyl(2,6)-galactosylgloboside [Golgi apparatus] | several | - | - | -
MAR08163 | disialylgalactosylgloboside [cytosol] <=> disialylgalactosylgloboside [Golgi apparatus] | several | - | - | -
MAR08195 | beta-GalNAc-globoside [cytosol] => beta-GalNAc-globoside [Golgi apparatus] | several | - | - | - Closed in the default model.
MAR08199 | alpha-GalNAc-globoside [cytosol] <=> alpha-GalNAc-globoside [Golgi apparatus] | several | - | - | -
MAR08205 | D-galactosyl-N-acylsphingosine [cytosol] <=> D-galactosyl-N-acylsphingosine [Golgi apparatus] | several | - | - | -
MAR08207 | sulfatide galactocerebroside [cytosol] <=> sulfatide galactocerebroside [Golgi apparatus] | several | - | - | -
MAR08213 | digalactosylceramidesulfate [cytosol] => digalactosylceramidesulfate [Golgi apparatus] | several | - | - | - Closed in the default model.
MAR08215 | digalactosylceramide [cytosol] => digalactosylceramide [Golgi apparatus] | several | - | - | - Closed in the default model.
MAR08222 | fucosyl-galactosylgloboside [cytosol] <=> fucosyl-galactosylgloboside [Golgi apparatus] | several | - | - | -
MAR08230 | 9-O-acetylated-GD3 [cytosol] <=> 9-O-acetylated-GD3 [Golgi apparatus] | several | - | - | -
MAR08232 | 9-O-acetylated-GT3 [cytosol] <=> 9-O-acetylated-GT3 [Golgi apparatus] | several | - | - | -
MAR08241 | SM pool [cytosol] <=> SM pool [Golgi apparatus] | several | - | - | -
Vesicle Transport of Sphingomyelin from Golgi to Extracellular | SM pool [Golgi apparatus] => SM pool [extracellular] | several | - | - | - Closed in the default model.
Endocytosis of Sphingomyelin | ATP [lysosome] + H2O [lysosome] + SM pool [extracellular] => ADP [lysosome] + H+ [lysosome] + Pi [lysosome] + SM pool [lysosome] | several | - | - | - Closed in the default model.
MAR08252 | galgalgalthcrm heparan sulfate [cytosol] => galgalgalthcrm heparan sulfate [Golgi apparatus] | several | - | - | - Closed in the default model.
MAR08265 | fucacgalfucgalacglcgalgluside heparan sulfate [cytosol] => fucacgalfucgalacglcgalgluside heparan sulfate [Golgi apparatus] | several | - | - | - Closed in the default model.
MAR08269 | fucgalfucgalacglcgalgluside heparan sulfate [cytosol] => fucgalfucgalacglcgalgluside heparan sulfate [Golgi apparatus] | several | - | - | - Closed in the default model.
MAR08272 | glycolipid [cytosol] <=> glycolipid [Golgi apparatus] | several | - | - | -
MAR08282 | galfuc12gal14acglcgalgluside heparan sulfate [cytosol] => galfuc12gal14acglcgalgluside heparan sulfate [Golgi apparatus] | several | - | - | - Closed in the default model.
MAR08289 | type III A glycolipid [cytosol] <=> type III A glycolipid [Golgi apparatus] | several | - | - | -
MAR08296 | type IIIAb [cytosol] <=> type IIIAb [Golgi apparatus] | several | - | - | -
MAR08299 | galfucgalacglcgal14acglcgalgluside heparan sulfate [cytosol] => galfucgalacglcgal14acglcgalgluside heparan sulfate [Golgi apparatus] | several | - | - | - Closed in the default model.
Blood Group Intracellular Transport | galfucgalacglcgal14acglcgalgluside heparan sulfate [Golgi apparatus] => G00083 [cytosol] | several | 3.2.1.23 | - | - Closed in the default model.
MAR09646 | G00083 [cytosol] => G00083 [extracellular] | several | - | - | - Closed in the default model.
MAR08303 | galgalfucfucgalacglcgalacglcgal14acglcgalgluside heparan sulfate [cytosol] <=> galgalfucfucgalacglcgalacglcgal14acglcgalgluside heparan sulfate [Golgi apparatus] | several | - | - | -
MAR08310 | fucfucfucgalacglc13galacglcgal14acglcgalgluside heparan sulfate [cytosol] <=> fucfucfucgalacglc13galacglcgal14acglcgalgluside heparan sulfate [Golgi apparatus] | several | - | - | -
MAR08312 | fucfuc132galacglcgal14acglcgalgluside heparan sulfate [cytosol] => fucfuc132galacglcgal14acglcgalgluside heparan sulfate [Golgi apparatus] | several | - | - | - Closed in the default model.
MAR08314 | fucfucfucgalacglcgal14acglcgalgluside heparan sulfate [cytosol] => fucfucfucgalacglcgal14acglcgalgluside heparan sulfate [Golgi apparatus] | several | - | - | - Closed in the default model.
MAR08320 | IV3Neu5Ac,III4Fuc-Lc4Cer [cytosol] => IV3Neu5Ac,III4Fuc-Lc4Cer [Golgi apparatus] | several | - | - | - Closed in the default model.
MAR08323 | lacto-N-fucopentaosyl-III-ceramide [cytosol] => lacto-N-fucopentaosyl-III-ceramide [Golgi apparatus] | several | - | - | - Closed in the default model.
MAR08328 | 3,8-LD1 [cytosol] => 3,8-LD1 [Golgi apparatus] | several | - | - | - Closed in the default model.
MAR08335 | III3Fuc-nLc6Cer [cytosol] => III3Fuc-nLc6Cer [Golgi apparatus] | several | - | - | - Closed in the default model.
MAR08338 | VI3NeuAc-nLc6Cer [cytosol] => VI3NeuAc-nLc6Cer [Golgi apparatus] | several | - | - | - Closed in the default model.
MAR08793 | PAP [Golgi apparatus] => PAP [cytosol] | several | - | - | -
MAR08834 | Pi [Golgi apparatus] => Pi [cytosol] | several | - | - | -
MAR08874 | IV3NeuAc,III3Fuc-nLc4Cer [cytosol] => IV3NeuAc,III3Fuc-nLc4Cer [Golgi apparatus] | several | - | - | - Closed in the default model.
MAR08880 | GD1beta [cytosol] <=> GD1beta [Golgi apparatus] | several | - | - | -
MAR08882 | GD1c [cytosol] <=> GD1c [Golgi apparatus] | several | - | - | -
MAR08895 | GP1calpha [cytosol] <=> GP1calpha [Golgi apparatus] | several | - | - | -
MAR08897 | GP1c [cytosol] => GP1c [Golgi apparatus] | several | - | - | - Closed in the default model.
MAR08900 | GQ1balpha [cytosol] <=> GQ1balpha [Golgi apparatus] | several | - | - | -
MAR08902 | GQ1b [cytosol] => GQ1b [Golgi apparatus] | several | - | - | - Closed in the default model.
MAR08904 | GT1a [cytosol] => GT1a [Golgi apparatus] | several | - | - | - Closed in the default model.
MAR08920 | mannose [Golgi apparatus] => mannose [cytosol] | several | - | - | -
MAR09665 | AMP [Golgi apparatus] => AMP [cytosol] | several | - | - | - Closed in the default model.
MAR09666 | phosphatidate-LD-PC pool [Golgi apparatus] => phosphatidate-LD-PC pool [cytosol] | several | - | - | - Closed in the default model.
phosphatidate-LD-PC pool transport(Cytosol to Mitochondria) | phosphatidate-LD-PC pool [cytosol] <=> phosphatidate-LD-PC pool [mitochondria] | several | - | - | -
MAR09667 | n5m2masn [Golgi apparatus] <=> n5m2masn [cytosol] | several | - | - | -
MAR09648 | n5m2masn [cytosol] <=> n5m2masn [extracellular] | several | - | - | -
MAR09668 | glcnac-alpha-1,4-core 2 [Golgi apparatus] => glcnac-alpha-1,4-core 2 [cytosol] | several | - | - | - Closed in the default model.
MAR09655 | glcnac-alpha-1,4-core 2 [cytosol] => glcnac-alpha-1,4-core 2 [extracellular] | several | - | - | - Closed in the default model.
MAR09669 | core 5 [Golgi apparatus] => core 5 [cytosol] | several | - | - | - Closed in the default model.
MAR09660 | core 5 [cytosol] => core 5 [extracellular] | several | - | - | - Closed in the default model.
MAR09670 | core 7 [Golgi apparatus] => core 7 [cytosol] | several | - | - | - Closed in the default model.
MAR09661 | core 7 [cytosol] => core 7 [extracellular] | several | - | - | - Closed in the default model.
MAR09671 | core 8 [Golgi apparatus] => core 8 [cytosol] | several | - | - | - Closed in the default model.
MAR09662 | core 8 [cytosol] => core 8 [extracellular] | several | - | - | - Closed in the default model.
MAR07182 | G00032 [Golgi apparatus] => G00032 [extracellular] | several | - | - | -
MAR07330 | G00022 [Golgi apparatus] => G00022 [extracellular] | several | - | - | -
MAR07307 | (alpha-D-mannosyl)8-beta-D-mannosyl-diacetylchitobiosyl-L-asparagine (protein) [endoplasmic reticulum] => (alpha-D-mannosyl)8-beta-D-mannosyl-diacetylchitobiosyl-L-asparagine (protein) [Golgi apparatus] | several | - | - | - Closed in the default model.
MAR01809 | 5beta-cholestan-3alpha,7alpha,12alpha-triol [cytosol] <=> 5beta-cholestan-3alpha,7alpha,12alpha-triol [endoplasmic reticulum] | several | - | - | -
MAR00730 | ceramide pool [cytosol] <=> ceramide pool [endoplasmic reticulum] | several | - | VAPA or CERT1 or VAPB or CSNK1G2 or PPM1L or PRKD1 | 10856719
MAR00768 | glucosylceramide pool [cytosol] => glucosylceramide pool [endoplasmic reticulum] | several | - | CERT1 | 10856719
MAR00771 | SM pool [cytosol] => SM pool [endoplasmic reticulum] | several | - | - | - Closed in the default model.
MAR00966 | 5(S)-HETE [cytosol] => 5(S)-HETE [endoplasmic reticulum] | several | - | - | - Closed in the default model.
MAR01143 | 5-oxo-6-trans-LTB4 [cytosol] <=> 5-oxo-6-trans-LTB4 [endoplasmic reticulum] | several | - | - | -
MAR01189 | 5-oxo-(6E)-12-epi-LTB4 [cytosol] <=> 5-oxo-(6E)-12-epi-LTB4 [endoplasmic reticulum] | several | - | - | -
MAR01240 | 10,11-dihydro-20-trihydroxy-LTB4 [endoplasmic reticulum] => 10,11-dihydro-20-trihydroxy-LTB4 [cytosol] | several | - | - | - Closed in the default model.
MAR01252 | 20-CoA-20-oxo-LTB4 [cytosol] => 20-CoA-20-oxo-LTB4 [endoplasmic reticulum] | several | - | - | - Closed in the default model.
MAR01269 | 10,11-dihydro-LTB4-CoA [cytosol] => 10,11-dihydro-LTB4-CoA [endoplasmic reticulum] | several | - | - | - Closed in the default model.
MAR01392 | 2 H+ [cytosol] + prostaglandin G1 [cytosol] => H2O [endoplasmic reticulum] + prostaglandin H1 [cytosol] | several | 1.14.99.1 | PTGS2 or PTGS1 | - Closed in the default model.
MAR01937 | pregnenolone [cytosol] => pregnenolone [endoplasmic reticulum] | several | - | - | - Closed in the default model.
MAR01998 | cortisol [cytosol] <=> cortisol [endoplasmic reticulum] | several | - | - | -
MAR02039 | estrone [cytosol] <=> estrone [endoplasmic reticulum] | several | - | - | -
MAR02066 | estrone-2,3-quinone [cytosol] <=> estrone-2,3-quinone [endoplasmic reticulum] | several | - | - | -
MAR02081 | estrone-3,4-quinone [cytosol] <=> estrone-3,4-quinone [endoplasmic reticulum] | several | - | - | -
MAR02092 | 17beta-estradiol-3,4-quinone [cytosol] <=> 17beta-estradiol-3,4-quinone [endoplasmic reticulum] | several | - | - | -
MAR02103 | 17beta-estradiol-2,3-quinone [cytosol] <=> 17beta-estradiol-2,3-quinone [endoplasmic reticulum] | several | - | - | -
MAR02554 | leukotriene B5 [cytosol] <=> leukotriene B5 [endoplasmic reticulum] | several | - | - | -
MAR03953 | 6-phospho-D-gluconate [cytosol] => 6-phospho-D-gluconate [endoplasmic reticulum] | several | - | - | - Closed in the default model.
MAR04846 | AMP [cytosol] + ATP [endoplasmic reticulum] <=> AMP [endoplasmic reticulum] + ATP [cytosol] | several | - | - | 14598172, 18406340, 9759482
MAR04856 | glucose-6-phosphate [cytosol] <=> glucose-6-phosphate [endoplasmic reticulum] | several | - | GPI or SLC37A4 | 11879177, 12062448
MAR04876 | ribose-5-phosphate [cytosol] <=> ribose-5-phosphate [endoplasmic reticulum] | several | - | - | -
MAR04877 | ribulose-5-phosphate [cytosol] <=> ribulose-5-phosphate [endoplasmic reticulum] | several | - | - | 16756494
MAR04878 | UDP-glucose [cytosol] => UDP-glucose [endoplasmic reticulum] | several | - | - | 7050120 Closed in the default model.
MAR04883 | H2O [cytosol] => H2O [endoplasmic reticulum] | several | - | - | 3888072, 4684694 Closed in the default model.
MAR04894 | O2 [cytosol] <=> O2 [endoplasmic reticulum] | several | - | - | -
MAR04906 | ADP [endoplasmic reticulum] + ATP [cytosol] => ADP [cytosol] + ATP [endoplasmic reticulum] | several | - | NME1-NME2 or NME3 or NME4 or NME5 or NME7 or AK9 or NME6 or NME1 or NME2 | 1459, 18406340, 8132483, 14598172
MAR04913 | CoA [cytosol] => CoA [endoplasmic reticulum] | several | - | - | 14598172 Closed in the default model.
MAR04917 | CO2 [cytosol] <=> CO2 [endoplasmic reticulum] | several | - | - | 3888072, 911815
MAR04941 | CMP [cytosol] <=> CMP [endoplasmic reticulum] | several | - | - | 7325681
MAR05012 | N-acetyl-D-mannosamine [endoplasmic reticulum] => N-acetyl-D-mannosamine [extracellular] | several | - | - | - Closed in the default model.
MAR05205 | apoA1 [cytosol] => apoA1 [endoplasmic reticulum] | several | - | - | 12006608 Closed in the default model.
MAR05245 | VLDL [endoplasmic reticulum] => VLDL [extracellular] | several | - | - | - Closed in the default model.
MAR00006 | VLDL => 10385 TAG-VLDL pool + VLDL remnant | extracellular | 3.1.1.34, 3.1.1.23 | MGLL or ABHD12 or SDC1 or HSPG2 or ABHD6 or LPL or GPIHBP1 | - Closed in the default model.
MAR00007 | H2O + TAG-VLDL pool => 1,2-diacylglycerol-VLDL pool + fatty acid-VLDL pool | extracellular | 3.1.1.34 | LPL | - Closed in the default model.
MAR00008 | 1,2-diacylglycerol-VLDL pool + H2O => 1-acylglycerol-VLDL pool + fatty acid-VLDL pool | extracellular | 3.1.1.34 | LPL | - Closed in the default model.
MAR00009 | 1-acylglycerol-VLDL pool [extracellular] => 1-acylglycerol-VLDL pool [cytosol] | several | - | - | - Closed in the default model.
Triacylglycerol Transport | TAG-VLDL pool [extracellular] => TAG-VLDL pool [cytosol] | several | 3.1.6.2 | - | - Closed in the default model.
Export of Triglyceride | TAG-VLDL pool [cytosol] => TAG-VLDL pool [extracellular] | several | - | - | - Closed in the default model.
TAG-VLDL pool transport (Cytosol to Endoplasmic reticulum) | TAG-VLDL pool [cytosol] => TAG-VLDL pool [endoplasmic reticulum] | several | - | - | - Closed in the default model.
MAR05241 | VLDL remnant [extracellular] => VLDL remnant [lysosome] | several | - | LDLR | -
MAR05342 | H+ [cytosol] + Pi [cytosol] => H+ [endoplasmic reticulum] + Pi [endoplasmic reticulum] | several | - | SLC17A7 or SLC17A3 | 8691743 Closed in the default model.
MAR05347 | PPi [cytosol] => PPi [endoplasmic reticulum] | several | - | - | 3031070, 6253473 Closed in the default model.
MAR05354 | CDP-choline [cytosol] => CDP-choline [endoplasmic reticulum] | several | - | - | - Closed in the default model.
MAR06386 | glucose-6-phosphate [cytosol] + Pi [endoplasmic reticulum] => glucose-6-phosphate [endoplasmic reticulum] + Pi [cytosol] | several | - | SLC37A4 | 12811562
MAR06387 | Na+ [cytosol] + Pi [cytosol] => Na+ [endoplasmic reticulum] + Pi [endoplasmic reticulum] | several | - | - | 17466261 Closed in the default model.
MAR06388 | Pi [endoplasmic reticulum] + PPi [cytosol] => Pi [cytosol] + PPi [endoplasmic reticulum] | several | - | - | 8691743 Closed in the default model.
MAR06425 | alpha-tocotrienol [cytosol] => alpha-tocotrienol [endoplasmic reticulum] | several | - | - | - Closed in the default model.
MAR06430 | 13-carboxy-alpha-tocotrienol [endoplasmic reticulum] => 13-carboxy-alpha-tocotrienol [cytosol] | several | - | - | - Closed in the default model.
MAR06431 | 13-carboxy-alpha-tocotrienol [cytosol] => 13-carboxy-alpha-tocotrienol [mitochondria] | several | - | - | -
MAR06445 | 13-carboxy-gamma-tocotrienol [endoplasmic reticulum] => 13-carboxy-gamma-tocotrienol [cytosol] | several | - | - | - Closed in the default model.
MAR06446 | 13-carboxy-gamma-tocotrienol [cytosol] => 13-carboxy-gamma-tocotrienol [mitochondria] | several | - | - | - Closed in the default model.
MAR06463 | gamma-tocopherol [cytosol] => gamma-tocopherol [endoplasmic reticulum] | several | - | - | - Closed in the default model.
MAR06468 | 13-carboxy-gamma-tocopherol [cytosol] => 13-carboxy-gamma-tocopherol [endoplasmic reticulum] | several | - | - | - Closed in the default model.
MAR06475 | alpha-tocopherol [cytosol] => alpha-tocopherol [endoplasmic reticulum] | several | - | - | - Closed in the default model.
MAR06480 | 13-carboxy-alpha-tocopherol [endoplasmic reticulum] => 13-carboxy-alpha-tocopherol [cytosol] | several | - | - | - Closed in the default model.
MAR06481 | 13-carboxy-alpha-tocopherol [cytosol] => 13-carboxy-alpha-tocopherol [mitochondria] | several | - | - | -
MAR07257 | dolichyl-phosphate [endoplasmic reticulum] => dolichyl-phosphate [cytosol] | several | - | - | -
MAR07262 | dolichol [cytosol] => dolichol [endoplasmic reticulum] | several | - | - | - Closed in the default model.
MAR07272 | dolichyl-phosphate-D-mannose [cytosol] => dolichyl-phosphate-D-mannose [endoplasmic reticulum] | several | - | - | -
MAR07273 | G00006 [cytosol] => G00006 [endoplasmic reticulum] | several | - | - | -
MAR07766 | SAM [cytosol] => SAM [endoplasmic reticulum] | several | - | - | - Closed in the default model.
MAR07768 | SAH [cytosol] => SAH [endoplasmic reticulum] | several | - | - | - Closed in the default model.
MAR07772 | NAD+ [endoplasmic reticulum] => NAD+ [cytosol] | several | - | - | - Closed in the default model.
MAR07776 | NADH [cytosol] => NADH [endoplasmic reticulum] | several | - | - | - Closed in the default model.
MAR07778 | NADP+ [endoplasmic reticulum] => NADP+ [cytosol] | several | - | - | - Closed in the default model.
MAR07780 | NADPH [cytosol] => NADPH [endoplasmic reticulum] | several | - | - | - Closed in the default model.
MAR07789 | FADH2 [cytosol] => FADH2 [endoplasmic reticulum] | several | - | - | -
MAR07791 | FAD [endoplasmic reticulum] => FAD [cytosol] | several | - | - | -
MAR07929 | 11-deoxycortisol [cytosol] <=> 11-deoxycortisol [endoplasmic reticulum] | several | - | - | -
MAR07933 | 11-deoxycorticosterone [cytosol] => 11-deoxycorticosterone [endoplasmic reticulum] | several | - | - | - Closed in the default model.
MAR07947 | pregnenolone sulfate [cytosol] => pregnenolone sulfate [endoplasmic reticulum] | several | - | - | - Closed in the default model.
MAR07953 | dehydroepiandrosterone [cytosol] <=> dehydroepiandrosterone [endoplasmic reticulum] | several | - | - | -
MAR07956 | testosterone [cytosol] <=> testosterone [endoplasmic reticulum] | several | - | - | -
MAR07960 | 6beta-hydroxytestosterone [cytosol] => 6beta-hydroxytestosterone [endoplasmic reticulum] | several | - | - | - Closed in the default model.
MAR07963 | estrone-glucuronide [cytosol] => estrone-glucuronide [endoplasmic reticulum] | several | - | - | - Closed in the default model.
MAR07966 | androsterone-glucuronide [cytosol] <=> androsterone-glucuronide [endoplasmic reticulum] | several | - | - | -
MAR07969 | estradiol-17beta [cytosol] => estradiol-17beta [endoplasmic reticulum] | several | - | - | - Closed in the default model.
MAR07981 | etiocholan-3alpha-ol-17-one 3-glucuronide [cytosol] <=> etiocholan-3alpha-ol-17-one 3-glucuronide [endoplasmic reticulum] | several | - | - | -
MAR07983 | estriol [cytosol] <=> estriol [endoplasmic reticulum] | several | - | - | -
MAR07985 | 16-glucuronide-estriol [cytosol] <=> 16-glucuronide-estriol [endoplasmic reticulum] | several | - | - | -
MAR07988 | 5-alpha-dihydrotestosterone [cytosol] => 5-alpha-dihydrotestosterone [endoplasmic reticulum] | several | - | - | - Closed in the default model.
MAR07989 | 5alpha-dihydrotestosterone-glucuronide [cytosol] <=> 5alpha-dihydrotestosterone-glucuronide [endoplasmic reticulum] | several | - | - | -
MAR08030 | N6,N6,N6-trimethyl-L-lysine [endoplasmic reticulum] => N6,N6,N6-trimethyl-L-lysine [cytosol] | several | - | - | -
Transport of N6, N6, N6-Trimethyl-L-Lysine, Diffusion | N6,N6,N6-trimethyl-L-lysine [cytosol] => N6,N6,N6-trimethyl-L-lysine [extracellular] | several | - | - | - Closed in the default model.
MAR08058 | ebastine [cytosol] => ebastine [endoplasmic reticulum] | several | - | - | - Closed in the default model.
MAR08060 | hydroxylated-ebastine [cytosol] => hydroxylated-ebastine [endoplasmic reticulum] | several | - | - | - Closed in the default model.
MAR08234 | sphingosine-1-phosphate [cytosol] <=> sphingosine-1-phosphate [endoplasmic reticulum] | several | - | - | -
MAR08236 | sphingosine [cytosol] <=> sphingosine [endoplasmic reticulum] | several | - | - | -
MAR08239 | sphinganine-1-phosphate [cytosol] <=> sphinganine-1-phosphate [endoplasmic reticulum] | several | - | - | -
MAR08347 | L-gulono-1,4-lactone [cytosol] => L-gulono-1,4-lactone [endoplasmic reticulum] | several | - | - | - Closed in the default model.
MAR08350 | D-glucurono-6,3-lactone [cytosol] => D-glucurono-6,3-lactone [endoplasmic reticulum] | several | - | - | - Closed in the default model.
MAR08351 | L-gulonate [endoplasmic reticulum] => L-gulonate [cytosol] | several | - | - | -
MAR08358 | acetaldehyde [cytosol] <=> acetaldehyde [endoplasmic reticulum] | several | - | - | -
MAR08382 | glucosaminyl-acylphosphatidylinositol [cytosol] => glucosaminyl-acylphosphatidylinositol [endoplasmic reticulum] | several | - | - | -
MAR08594 | androsterone [cytosol] <=> androsterone [endoplasmic reticulum] | several | - | - | -
MAR08715 | retinoyl-glucuronide [endoplasmic reticulum] => retinoyl-glucuronide [cytosol] | several | - | - | -
MAR08714 | retinoyl-glucuronide [cytosol] => retinoyl-glucuronide [extracellular] | several | - | - | -
MAR08716 | 13-cis-retinoate [cytosol] => 13-cis-retinoate [endoplasmic reticulum] | several | - | - | -
MAR08719 | 13-cis-retinoyl-glucuronide [endoplasmic reticulum] => 13-cis-retinoyl-glucuronide [cytosol] | several | - | - | - Closed in the default model.
MAR08718 | 13-cis-retinoyl-glucuronide [cytosol] => 13-cis-retinoyl-glucuronide [extracellular] | several | - | - | -
MAR08851 | testosterone glucuronide [cytosol] <=> testosterone glucuronide [endoplasmic reticulum] | several | - | - | -
MAR08855 | thromboxane A2 [cytosol] => thromboxane A2 [endoplasmic reticulum] | several | - | - | - Closed in the default model.
MAR08906 | 4-hydroxy-17beta-estradiol [cytosol] => 4-hydroxy-17beta-estradiol [endoplasmic reticulum] | several | - | - | - Closed in the default model.
MAR08919 | mannose [endoplasmic reticulum] => mannose [cytosol] | several | - | - | -
MAR09625 | 1,2-diacylglycerol-LD-PE pool [endoplasmic reticulum] => 1,2-diacylglycerol-LD-PE pool [cytosol] | several | - | - | -
MAR09626 | sulfate [endoplasmic reticulum] => sulfate [cytosol] | several | - | - | - Closed in the default model.
MAR09627 | LacCer pool [endoplasmic reticulum] <=> LacCer pool [cytosol] | several | - | - | -
MAR09640 | LacCer pool [cytosol] <=> LacCer pool [extracellular] | several | - | - | -
MAR08202 | LacCer pool [cytosol] <=> LacCer pool [lysosome] | several | - | - | -
MAR08145 | LacCer pool [cytosol] <=> LacCer pool [Golgi apparatus] | several | - | - | -
MAR09628 | GSSG [endoplasmic reticulum] <=> GSSG [cytosol] | several | - | - | -
Oxidized Glutathione Irreversible Active Transport (Rbc) | ATP [cytosol] + GSSG [cytosol] + H2O [cytosol] => ADP [cytosol] + GSSG [extracellular] + H+ [cytosol] + Pi [cytosol] | several | - | - | 21749716 Closed in the default model.
MAR09629 | gpi_sig [endoplasmic reticulum] <=> gpi_sig [cytosol] | several | - | - | -
MAR09635 | gpi_sig [cytosol] <=> gpi_sig [extracellular] | several | - | - | -
MAR09630 | m3gacpail_prot heparan sulfate [endoplasmic reticulum] <=> m3gacpail_prot heparan sulfate [cytosol] | several | - | - | -
MAR09658 | m3gacpail_prot heparan sulfate [cytosol] <=> m3gacpail_prot heparan sulfate [extracellular] | several | - | - | -
MAR09631 | mem2emgacpail_prot heparan sulfate [endoplasmic reticulum] <=> mem2emgacpail_prot heparan sulfate [cytosol] | several | - | - | -
MAR09663 | mem2emgacpail_prot heparan sulfate [cytosol] <=> mem2emgacpail_prot heparan sulfate [extracellular] | several | - | - | -
MAR09632 | dem2emgacpail_prot heparan sulfate [endoplasmic reticulum] <=> dem2emgacpail_prot heparan sulfate [cytosol] | several | - | - | -
MAR09654 | dem2emgacpail_prot heparan sulfate [cytosol] <=> dem2emgacpail_prot heparan sulfate [extracellular] | several | - | - | -
MAR09633 | dgpi_prot heparan sulfate [endoplasmic reticulum] <=> dgpi_prot heparan sulfate [cytosol] | several | - | - | -
MAR09653 | dgpi_prot heparan sulfate [cytosol] <=> dgpi_prot heparan sulfate [extracellular] | several | - | - | -
MAR09634 | ethanolamine-phosphate [endoplasmic reticulum] <=> ethanolamine-phosphate [cytosol] | several | - | - | -
Transport of Ethanolamine Phosphate | ethanolamine-phosphate [extracellular] <=> ethanolamine-phosphate [cytosol] | several | - | - | -
MAR09716 | deoxycholoyl-CoA [endoplasmic reticulum] <=> deoxycholoyl-CoA [cytosol] | several | - | - | -
MAR09724 | phosphatidate-LD-PC pool [endoplasmic reticulum] => phosphatidate-LD-PC pool [cytosol] | several | - | - | - Closed in the default model.
MAR09732 | glycophosphatidylinositol-(GPI)-anchored-protein-precursor [endoplasmic reticulum] <=> glycophosphatidylinositol-(GPI)-anchored-protein-precursor [cytosol] | several | - | - | -
MAR09731 | glycophosphatidylinositol-(GPI)-anchored-protein-precursor [cytosol] <=> glycophosphatidylinositol-(GPI)-anchored-protein-precursor [extracellular] | several | - | - | -
10-Formyltetrahydrofolate Mitochondrial Transport via Diffusion | 10-formyl-THF [cytosol] => 10-formyl-THF [mitochondria] | several | - | - | 11375437 Closed in the default model.
5-Hydroxy-L-Tryptophan Secretion via Secretory Vesicle (ATP Driven) | 5-hydroxy-L-tryptophan [cytosol] + ATP [cytosol] + H2O [cytosol] => 5-hydroxy-L-tryptophan [extracellular] + ADP [cytosol] + H+ [cytosol] + Pi [cytosol] | several | 1.13.11.52 | SLC18A1 or SLC18A2 | 12827358, 15383652 Closed in the default model.
Cholesterol Precursor Intracellular Transport | provitamin D3 [endoplasmic reticulum] => provitamin D3 [cytosol] | several | - | - | - Closed in the default model.
Transport of Cholesta-5, 7-Dien-3Beta-Ol, Active Transport | ATP [cytosol] + H2O [cytosol] + provitamin D3 [cytosol] => ADP [cytosol] + H+ [cytosol] + Pi [cytosol] + provitamin D3 [extracellular] | several | 3.1.1.4 | - | - Closed in the default model.

Subsystem: Transport reactions